Cardiolipin Biosynthesis CL(a-13:0/18:2(9Z,11Z)/a-21:0/i-15:0) (SMP0043402, PW044306)

Organism: Homo sapiens
Category: Disease

Summary
Cardiolipin (CL) is an important component of the inner mitochondrial membrane where it constitutes about 20% of the total lipid composition. It is essential for the optimal function of numerous enzymes that are involved in mitochondrial energy metabolism. (Wikipedia) Cardiolipin biosynthesis occurs mainly in the mitochondria, but there also exists an alternative synthesis route for CDP-diacylglycerol that takes place in the endoplasmic reticulum. This second route may supplement this pathway. All membrane-localized enzymes are coloured dark green in the image. First, dihydroxyacetone phosphate (or glycerone phosphate) from glycolysis is used by the cytosolic enzyme glycerol-3-phosphate dehydrogenase [NAD(+)] to synthesize sn-glycerol 3-phosphate. Second, the mitochondrial outer membrane enzyme glycerol-3-phosphate acyltransferase esterifies an acyl-group to the sn-1 position of sn-glycerol 3-phosphate to form 1-acyl-sn-glycerol 3-phosphate (lysophosphatidic acid or LPA). Third, the enzyme 1-acyl-sn-glycerol-3-phosphate acyltransferase converts LPA into phosphatidic acid (PA or 1,2-diacyl-sn-glycerol 3-phosphate) by esterifying an acyl-group to the sn-2 position of the glycerol backbone. PA is then transferred to the inner mitochondrial membrane to continue cardiolipin synthesis. Fourth, magnesium-dependent phosphatidate cytidylyltransferase catalyzes the conversion of PA into CDP-diacylglycerol. Fifth, CDP-diacylglycerol--glycerol-3-phosphate 3-phosphatidyltransferase synthesizes phosphatidylglycerophosphate (PGP). Sixth, phosphatidylglycerophosphatase and protein-tyrosine phosphatase dephosphorylates PGP to form phosphatidylglycerol (PG). Last, cardiolipin synthase catalyzes the synthesis of cardiolipin by transferring a phosphatidyl group from a second CDP-diacylglycerol to PG. It requires a divalent metal cation cofactor. Newly synthesized cardiolipins undergo remodeling, a process carried out by the enzyme tafazzin. A mutated tafazzin gene disrupts this post-synthetic remodeling and causes Barth syndrome (BTHS), an X-linked human disease (PMID: 16973164). BTHS patients seem to lack acyl specificity and consequently, many potential cardiolipin species can exist (PMID: 16226238).

Reactions
1. NADH + Dihydroxyacetone phosphate + Hydrogen Ion => NAD + Glycerol 3-phosphate; catalyst: Glycerol-3-phosphate dehydrogenase [NAD(+)], cytoplasmic (GPD1)
2. Anteisotridecanoyl-CoA + Glycerol 3-phosphate => Coenzyme A + LPA(a-13:0/0:0); catalyst: Glycerol-3-phosphate acyltransferase 1, mitochondrial (GPAM)
3. LPA(a-13:0/0:0) + (9Z,11Z)-Octadecadienoyl-CoA => Coenzyme A + PA(a-13:0/18:2(9Z,11Z)); catalyst: 1-acyl-sn-glycerol-3-phosphate acyltransferase epsilon (AGPAT5)
4. Cytidine triphosphate + PA(a-13:0/18:2(9Z,11Z)) => CDP-DG(a-13:0/18:2(9Z,11Z)) + Pyrophosphate; catalyst: Phosphatidate cytidylyltransferase 2 (CDS2); EC 2.7.7.41
5. CDP-DG(a-13:0/18:2(9Z,11Z)) + Glycerol 3-phosphate => Cytidine monophosphate + PGP(a-13:0/18:2(9Z,11Z)); catalyst: CDP-diacylglycerol--glycerol-3-phosphate 3-phosphatidyltransferase, mitochondrial (PGS1); EC 2.7.8.5
6. Water + PGP(a-13:0/18:2(9Z,11Z)) => PG(a-13:0/18:2(9Z,11Z)) + Phosphate; catalyst: Phosphatidylglycerophosphatase and protein-tyrosine phosphatase 1 (PTPMT1)
7. PG(a-13:0/18:2(9Z,11Z)) + CDP-DG(a-21:0/i-15:0) => CL(a-13:0/18:2(9Z,11Z)/a-21:0/i-15:0) + Cytidine monophosphate; catalyst: Cardiolipin synthase (CRLS1)

Linked pathways
Glycolysis via Dihydroxyacetone phosphate

Proteins
Phosphatidate cytidylyltransferase 2 (CDS2, O95674); Cardiolipin synthase (CRLS1, Q9UJA2); CDP-diacylglycerol--glycerol-3-phosphate 3-phosphatidyltransferase, mitochondrial (PGS1, Q32NB8); Glycerol-3-phosphate acyltransferase 1, mitochondrial (GPAM, Q9HCL2); Glycerol-3-phosphate dehydrogenase [NAD(+)], cytoplasmic (GPD1, P21695); Phosphatidylglycerophosphatase and protein-tyrosine phosphatase 1 (PTPMT1, Q8WUK0); 1-acyl-sn-glycerol-3-phosphate acyltransferase epsilon (AGPAT5, Q9NUQ2)

Metabolites
(9Z,11Z)-Octadecadienoyl-CoA; Anteisotridecanoyl-CoA; CDP-DG(a-13:0/18:2(9Z,11Z)); CDP-DG(a-21:0/i-15:0); CL(a-13:0/18:2(9Z,11Z)/a-21:0/i-15:0); Coenzyme A; Cytidine monophosphate; Cytidine triphosphate; Dihydroxyacetone phosphate; Glycerol 3-phosphate; Hydrogen Ion; LPA(a-13:0/0:0); NAD; NADH; PA(a-13:0/18:2(9Z,11Z)); PG(a-13:0/18:2(9Z,11Z)); PGP(a-13:0/18:2(9Z,11Z)); Phosphate; Pyrophosphate; Water

References
PMID 16678169, PMID 21173190, PMID 22409430, PMID 18238778, PMID 16460752, PMID 24549054, PMID 7772607, PMID 14702039, PMID 17974005